# Caprolactam degradation - Arthrobacter sp. ERGS1:01
KEGG pathway are00930
Organism: Arthrobacter sp. ERGS1:01 (Prokaryotes > Bacteria > Actinomycetota > Arthrobacter)
Projected from a reference pathway through KEGG orthologs, so not all of it need apply to this organism.
Class: Metabolism > Xenobiotics biodegradation and metabolism

Reactions:
  Adipate semialdehyde => Adipate. Adipate semialdehyde + NADP+ + H2O <=> Adipate + NADPH + H+ (R05099, EC 1.2.1.4). Catalysed by NADP-dependent aldehyde dehydrogenase: AL755_00525.
  5-Carboxy-2-pentenoyl-CoA => (3S)-3-Hydroxyadipyl-CoA. 5-Carboxy-2-pentenoyl-CoA + H2O <=> (3S)-3-Hydroxyadipyl-CoA (R06942, EC 4.2.1.17). Catalysed by 3-hydroxyacyl-CoA dehydrogenase / enoyl-CoA hydratase / 3-hydroxybutyryl-CoA epimerase: AL755_16700.
  (3S)-3-Hydroxyadipyl-CoA => 3-Oxoadipyl-CoA. (3S)-3-Hydroxyadipyl-CoA + NAD+ <=> 3-Oxoadipyl-CoA + NADH + H+ (R06941, EC 1.1.1.35). Catalysed by 3-hydroxyacyl-CoA dehydrogenase / enoyl-CoA hydratase / 3-hydroxybutyryl-CoA epimerase: AL755_16700.
